Metabolic pathways - Leptospira tipperaryensis (part 3 of 6)
KEGG pathway laj01100
Organism: Leptospira tipperaryensis (Prokaryotes > Bacteria > Spirochaetota > Leptospira)
Projected from a reference pathway through KEGG orthologs, so not all of it need apply to this organism.

KDO2-lipid A biosynthesis, Raetz pathway, LpxL-LpxM type (module M00060, partly present)
10) Lauroyl-KDO2-lipid IV(A) <=> KDO2-lipid A. Reaction R05075. No gene is listed for this step.

Heme biosynthesis, plants and bacteria, glutamate => heme (module M00121, partly present)
1) L-Glutamate <=> L-Glutamyl-tRNA(Glu). tRNA(Glu) + L-Glutamate + ATP <=> L-Glutamyl-tRNA(Glu) + Diphosphate + AMP (R05578, EC 6.1.1.24). Catalysed by nondiscriminating glutamyl-tRNA synthetase: A0128_18605.
2) L-Glutamyl-tRNA(Glu) <=> (S)-4-Amino-5-oxopentanoate. L-Glutamyl-tRNA(Glu) + NADPH + H+ <=> (S)-4-Amino-5-oxopentanoate + tRNA(Glu) + NADP+ (R04109, EC 1.2.1.70). Catalysed by glutamyl-tRNA reductase: A0128_19395.
3) (S)-4-Amino-5-oxopentanoate <=> 5-Aminolevulinate. 5-Aminolevulinate <=> (S)-4-Amino-5-oxopentanoate (R02272, EC 5.4.3.8). Catalysed by glutamate-1-semialdehyde 2,1-aminomutase: A0128_19410.
4) 5-Aminolevulinate <=> Porphobilinogen. 2 5-Aminolevulinate <=> Porphobilinogen + 2 H2O (R00036, EC 4.2.1.24). Catalysed by porphobilinogen synthase: A0128_19405.
5) Porphobilinogen <=> Hydroxymethylbilane. 4 Porphobilinogen + H2O <=> Hydroxymethylbilane + 4 Ammonia (R00084, EC 2.5.1.61). Catalysed by hydroxymethylbilane synthase: A0128_19400.
6) Hydroxymethylbilane <=> Uroporphyrinogen III. Reaction R03165. No gene is listed for this step.
7) Uroporphyrinogen III <=> Coproporphyrinogen III. Uroporphyrinogen III <=> Coproporphyrinogen III + 4 CO2 (R03197, EC 4.1.1.37). Catalysed by uroporphyrinogen decarboxylase: A0128_19425.
8) Coproporphyrinogen III <=> Protoporphyrinogen IX. Coproporphyrinogen III + 2 S-Adenosyl-L-methionine <=> Protoporphyrinogen IX + 2 CO2 + 2 L-Methionine + 2 5'-Deoxyadenosine (R06895, EC 1.3.98.3). Catalysed by oxygen-independent coproporphyrinogen III oxidase: A0128_19430.
9) Protoporphyrinogen IX <=> Protoporphyrin. Protoporphyrinogen IX + 3 Oxygen <=> Protoporphyrin + 3 Hydrogen peroxide (R03222, EC 1.3.3.4). Catalysed by protoporphyrinogen/coproporphyrinogen III oxidase: A0128_19440.
10) Protoporphyrin <=> Heme. Protoporphyrin + Fe2+ <=> Heme + 2 H+ (R00310, EC 4.98.1.1). Catalysed by protoporphyrin/coproporphyrin ferrochelatase: A0128_19445.

Riboflavin biosynthesis, plants and bacteria, GTP => riboflavin/FMN/FAD (module M00125, partly present)
1) GTP <=> 2,5-Diamino-6-(5-phospho-D-ribosylamino)pyrimidin-4(3H)-one. GTP + 4 H2O <=> Formate + 2,5-Diamino-6-(5-phospho-D-ribosylamino)pyrimidin-4(3H)-one + 2 Orthophosphate (R00425, EC 3.5.4.25). Catalysed by 3,4-dihydroxy 2-butanone 4-phosphate synthase / GTP cyclohydrolase II: A0128_06660.
2) 2,5-Diamino-6-(5-phospho-D-ribosylamino)pyrimidin-4(3H)-one <=> 5-Amino-6-(5'-phosphoribosylamino)uracil. 2,5-Diamino-6-(5-phospho-D-ribosylamino)pyrimidin-4(3H)-one + H2O <=> 5-Amino-6-(5'-phosphoribosylamino)uracil + Ammonia (R03459, EC 3.5.4.26). Catalysed by diaminohydroxyphosphoribosylaminopyrimidine deaminase / 5-amino-6-(5-phosphoribosylamino)uracil reductase: A0128_06650.
3) 5-Amino-6-(5'-phosphoribosylamino)uracil <=> 5-Amino-6-(5'-phospho-D-ribitylamino)uracil. 5-Amino-6-(5'-phospho-D-ribitylamino)uracil + NADP+ <=> 5-Amino-6-(5'-phosphoribosylamino)uracil + NADPH + H+ (R03458, EC 1.1.1.193). Catalysed by diaminohydroxyphosphoribosylaminopyrimidine deaminase / 5-amino-6-(5-phosphoribosylamino)uracil reductase: A0128_06650.
4) 5-Amino-6-(5'-phospho-D-ribitylamino)uracil <=> 5-Amino-6-(1-D-ribitylamino)uracil. Reaction R07280. No gene is listed for this step.
5) New starting compound: D-Ribulose 5-phosphate <=> L-3,4-Dihydroxybutan-2-one 4-phosphate. D-Ribulose 5-phosphate <=> L-3,4-Dihydroxybutan-2-one 4-phosphate + Formate (R07281, EC 4.1.99.12). Catalysed by 3,4-dihydroxy 2-butanone 4-phosphate synthase / GTP cyclohydrolase II: A0128_06660.
6) 5-Amino-6-(1-D-ribitylamino)uracil + L-3,4-Dihydroxybutan-2-one 4-phosphate <=> 6,7-Dimethyl-8-(D-ribityl)lumazine. 5-Amino-6-(1-D-ribitylamino)uracil + L-3,4-Dihydroxybutan-2-one 4-phosphate <=> 6,7-Dimethyl-8-(D-ribityl)lumazine + 2 H2O + Orthophosphate (R04457, EC 2.5.1.78). Catalysed by 6,7-dimethyl-8-ribityllumazine synthase: A0128_04320.
7) 6,7-Dimethyl-8-(D-ribityl)lumazine <=> Riboflavin. 2 6,7-Dimethyl-8-(D-ribityl)lumazine <=> Riboflavin + 5-Amino-6-(1-D-ribitylamino)uracil (R00066, EC 2.5.1.9). Catalysed by riboflavin synthase: A0128_06655.
8) Riboflavin <=> FMN. ATP + Riboflavin <=> ADP + FMN (R00549, EC 2.7.1.26). Catalysed by riboflavin kinase / FMN adenylyltransferase: A0128_16130.
9) FMN <=> FAD. ATP + FMN <=> Diphosphate + FAD (R00161, EC 2.7.7.2). Catalysed by riboflavin kinase / FMN adenylyltransferase: A0128_16130.

Deoxyribonucleotide biosynthesis, ADP/GDP/CDP/UDP => dATP/dGTP/dCTP/dUTP (module M00053, partly present)
1) ADP <=> dADP. dADP + Thioredoxin disulfide + H2O <=> Thioredoxin + ADP (R02017, EC 1.17.4.1). Catalysed by ribonucleoside-diphosphate reductase alpha chain: A0128_10055.
2) dADP <=> dATP. ATP + dADP <=> ADP + dATP (R01137, EC 2.7.4.6). Catalysed by nucleoside-diphosphate kinase: A0128_18505.
3) New starting compound: GDP <=> dGDP. dGDP + Thioredoxin disulfide + H2O <=> GDP + Thioredoxin (R02019, EC 1.17.4.1). Catalysed by ribonucleoside-diphosphate reductase alpha chain: A0128_10055.
4) dGDP <=> dGTP. ATP + dGDP <=> ADP + dGTP (R01857, EC 2.7.4.6). Catalysed by nucleoside-diphosphate kinase: A0128_18505.
5) New starting compound: CDP <=> dCDP. dCDP + Thioredoxin disulfide + H2O <=> Thioredoxin + CDP (R02024, EC 1.17.4.1). Catalysed by ribonucleoside-diphosphate reductase alpha chain: A0128_10055.
6) dCDP <=> dCTP. ATP + dCDP <=> ADP + dCTP (R02326, EC 2.7.4.6). Catalysed by nucleoside-diphosphate kinase: A0128_18505.
7) New starting compound: UDP <=> dUDP. dUDP + Thioredoxin disulfide + H2O <=> Thioredoxin + UDP (R02018, EC 1.17.4.1). Catalysed by ribonucleoside-diphosphate reductase alpha chain: A0128_10055.
8) dUDP <=> dUTP. ATP + dUDP <=> ADP + dUTP (R02331, EC 2.7.4.6). Catalysed by nucleoside-diphosphate kinase: A0128_18505.

Methionine salvage pathway (module M00034, partly present)
1) L-Methionine <=> S-Adenosyl-L-methionine. Orthophosphate + Diphosphate + S-Adenosyl-L-methionine <=> ATP + L-Methionine + H2O (R00177, EC 2.5.1.6). Catalysed by S-adenosylmethionine synthetase: A0128_11750.
2) S-Adenosyl-L-methionine <=> S-Adenosylmethioninamine. S-Adenosyl-L-methionine + H+ <=> S-Adenosylmethioninamine + CO2 (R00178, EC 4.1.1.50). Catalysed by S-adenosylmethionine decarboxylase: A0128_21510.
3) S-Adenosylmethioninamine <=> 5'-Methylthioadenosine. S-Adenosylmethioninamine + Putrescine <=> 5'-Methylthioadenosine + Spermidine (R01920, EC 2.5.1.16). Catalysed by spermidine synthase: A0128_17115, A0128_21500.
4) 5'-Methylthioadenosine <=> 5-Methylthio-D-ribose. Reaction R01401. No gene is listed for this step.
5) 5-Methylthio-D-ribose <=> S-Methyl-5-thio-D-ribose 1-phosphate. Reaction R04143. No gene is listed for this step.
* Alternative to steps 4-5: 5'-Methylthioadenosine <=> S-Methyl-5-thio-D-ribose 1-phosphate. 5'-Methylthioadenosine + Orthophosphate <=> Adenine + S-Methyl-5-thio-D-ribose 1-phosphate (R01402, EC 2.4.2.28). Catalysed by 5'-methylthioadenosine phosphorylase: A0128_18870; purine-nucleoside/S-methyl-5'-thioadenosine phosphorylase / adenosine deaminase: A0128_09265.
6) S-Methyl-5-thio-D-ribose 1-phosphate <=> S-Methyl-5-thio-D-ribulose 1-phosphate (R04420, EC 5.3.1.23). Catalysed by methylthioribose-1-phosphate isomerase: A0128_12120.
7) S-Methyl-5-thio-D-ribulose 1-phosphate <=> 2,3-Diketo-5-methylthiopentyl-1-phosphate. S-Methyl-5-thio-D-ribulose 1-phosphate <=> 2,3-Diketo-5-methylthiopentyl-1-phosphate + H2O (R07392, EC 4.2.1.109). Catalysed by methylthioribulose-1-phosphate dehydratase: A0128_21405.
8) 2,3-Diketo-5-methylthiopentyl-1-phosphate <=> 2-Hydroxy-3-keto-5-methylthiopentenyl-1-phosphate. Reaction R07393. No gene is listed for this step.
9) 2-Hydroxy-3-keto-5-methylthiopentenyl-1-phosphate <=> 1,2-Dihydroxy-5-(methylthio)pent-1-en-3-one. Reaction R07394. No gene is listed for this step.
* Alternative to steps 8-9: 2,3-Diketo-5-methylthiopentyl-1-phosphate <=> 1,2-Dihydroxy-5-(methylthio)pent-1-en-3-one. 2,3-Diketo-5-methylthiopentyl-1-phosphate + H2O <=> 1,2-Dihydroxy-5-(methylthio)pent-1-en-3-one + Orthophosphate (R07395, EC 3.1.3.77). Catalysed by enolase-phosphatase E1: A0128_14710.
10) 1,2-Dihydroxy-5-(methylthio)pent-1-en-3-one <=> 4-Methylthio-2-oxobutanoic acid. 1,2-Dihydroxy-5-(methylthio)pent-1-en-3-one + Oxygen <=> 4-Methylthio-2-oxobutanoic acid + Formate (R07364, EC 1.13.11.54). Catalysed by 1,2-dihydroxy-3-keto-5-methylthiopentene dioxygenase: A0128_21410.
11) 4-Methylthio-2-oxobutanoic acid => L-Methionine. Reaction R07396 or R12507. No gene is listed for this step.

Methionine biosynthesis, aspartate => homoserine => methionine (module M00017, partly present)
1) L-Aspartate <=> 4-Phospho-L-aspartate. Reaction R00480 (A0128_03190), as in step 1 of module M00527.
2) 4-Phospho-L-aspartate <=> L-Aspartate 4-semialdehyde. Reaction R02291 (A0128_21665), as in step 2 of module M00527.
3) L-Aspartate 4-semialdehyde <=> L-Homoserine. Reaction R01773 (A0128_17390), as in step 3 of module M00018. Alternatively: Reaction R01775 (A0128_17390), as in step 3 of module M00018.
4) L-Homoserine <=> O-Succinyl-L-homoserine. Succinyl-CoA + L-Homoserine <=> CoA + O-Succinyl-L-homoserine (R01777, EC 2.3.1.46). Catalysed by homoserine O-acetyltransferase/O-succinyltransferase: metX (A0128_08825).
5) O-Succinyl-L-homoserine <=> L-Cystathionine. O-Succinyl-L-homoserine + L-Cysteine <=> L-Cystathionine + Succinate (R03260, EC 2.5.1.48). Catalysed by cystathionine gamma-synthase: A0128_00525.
6) From the product of step 3: L-Homoserine <=> O-Phospho-L-homoserine. Reaction R01771 (A0128_09200), as in step 4 of module M00018.
7) O-Phospho-L-homoserine <=> L-Cystathionine. Reaction R13363. No gene is listed for this step.
8) L-Cystathionine <=> L-Homocysteine. Reaction R01286. No gene is listed for this step.
9) L-Homocysteine <=> L-Methionine. 5-Methyltetrahydrofolate + L-Homocysteine <=> Tetrahydrofolate + L-Methionine (R00946, EC 2.1.1.13). Catalysed by 5-methyltetrahydrofolate--homocysteine methyltransferase: metH (A0128_20705).

Ethylmalonyl pathway (module M00373, partly present)
1) Acetyl-CoA <=> Acetoacetyl-CoA. Reaction R00238 (A0128_03265, A0128_14960, A0128_16350, A0128_18390, A0128_01130, A0128_12005), as in step 28 of module M00087.
2) Acetoacetyl-CoA <=> (R)-3-Hydroxybutanoyl-CoA. Reaction R01977. No gene is listed for this step.
3) (R)-3-Hydroxybutanoyl-CoA <=> Crotonoyl-CoA. (R)-3-Hydroxybutanoyl-CoA <=> Crotonoyl-CoA + H2O (R03027, EC 4.2.1.55). Catalysed by 3-hydroxybutyryl-CoA dehydratase: A0128_01125.
4) Crotonoyl-CoA <=> (2S)-Ethylmalonyl-CoA. (2S)-Ethylmalonyl-CoA + NADP+ <=> Crotonoyl-CoA + CO2 + NADPH + H+ (R09291, EC 1.3.1.85). Catalysed by crotonyl-CoA carboxylase/reductase: A0128_16875.
5) (2S)-Ethylmalonyl-CoA <=> (2R)-Ethylmalonyl-CoA. Reaction R09979. No gene is listed for this step.
6) (2R)-Ethylmalonyl-CoA <=> (2S)-Methylsuccinyl-CoA (R09292, EC 5.4.99.63). Catalysed by ethylmalonyl-CoA mutase: A0128_19665.
7) (2S)-Methylsuccinyl-CoA <=> 2-Methylfumaryl-CoA. (2S)-Methylsuccinyl-CoA + Electron-transferring flavoprotein <=> 2-Methylfumaryl-CoA + Reduced electron-transferring flavoprotein (R09293, EC 1.3.8.12). Catalysed by (2S)-methylsuccinyl-CoA dehydrogenase: A0128_02880.
8) 2-Methylfumaryl-CoA <=> L-erythro-3-Methylmalyl-CoA. L-erythro-3-Methylmalyl-CoA <=> 2-Methylfumaryl-CoA + H2O (R05076, EC 4.2.1.148). Catalysed by 2-methylfumaryl-CoA hydratase: A0128_11715.
9) L-erythro-3-Methylmalyl-CoA <=> Propanoyl-CoA + Glyoxylate. Reaction R00934. No gene is listed for this step.
10) Glyoxylate <=> L-Malyl-CoA. Reaction R00473. No gene is listed for this step.
11) L-Malyl-CoA <=> (S)-Malate. Reaction R10612. No gene is listed for this step.
12) From the product of step 9: Propanoyl-CoA <=> (S)-Methylmalonyl-CoA. Reaction R01859. No gene is listed for this step.
13) (S)-Methylmalonyl-CoA <=> (R)-Methylmalonyl-CoA. Reaction R02765. No gene is listed for this step.
14) (R)-Methylmalonyl-CoA <=> Succinyl-CoA (R00833, EC 5.4.99.2). Catalysed by methylmalonyl-CoA mutase: A0128_20915, A0128_20920.

C5 isoprenoid biosynthesis, non-mevalonate pathway (module M00096, partly present)
1) D-Glyceraldehyde 3-phosphate + Pyruvate <=> 1-Deoxy-D-xylulose 5-phosphate. Pyruvate + D-Glyceraldehyde 3-phosphate <=> 1-Deoxy-D-xylulose 5-phosphate + CO2 (R05636, EC 2.2.1.7). Catalysed by 1-deoxy-D-xylulose-5-phosphate synthase: A0128_06430.
2) 1-Deoxy-D-xylulose 5-phosphate <=> 2-C-Methyl-D-erythritol 4-phosphate. 2-C-Methyl-D-erythritol 4-phosphate + NADP+ <=> 1-Deoxy-D-xylulose 5-phosphate + NADPH + H+ (R05688, EC 1.1.1.267). Catalysed by 1-deoxy-D-xylulose-5-phosphate reductoisomerase: A0128_06395.
3) 2-C-Methyl-D-erythritol 4-phosphate <=> 4-(Cytidine 5'-diphospho)-2-C-methyl-D-erythritol. Reaction R05633. No gene is listed for this step.
4) 4-(Cytidine 5'-diphospho)-2-C-methyl-D-erythritol <=> 2-Phospho-4-(cytidine 5'-diphospho)-2-C-methyl-D-erythritol. 4-(Cytidine 5'-diphospho)-2-C-methyl-D-erythritol + ATP <=> 2-Phospho-4-(cytidine 5'-diphospho)-2-C-methyl-D-erythritol + ADP (R05634, EC 2.7.1.148). Catalysed by 4-diphosphocytidyl-2-C-methyl-D-erythritol kinase: A0128_17175.
5) 2-Phospho-4-(cytidine 5'-diphospho)-2-C-methyl-D-erythritol <=> 2-C-Methyl-D-erythritol 2,4-cyclodiphosphate. 2-Phospho-4-(cytidine 5'-diphospho)-2-C-methyl-D-erythritol <=> 2-C-Methyl-D-erythritol 2,4-cyclodiphosphate + CMP (R05637, EC 4.6.1.12). Catalysed by 2-C-methyl-D-erythritol 2,4-cyclodiphosphate synthase: A0128_16460.
6) 2-C-Methyl-D-erythritol 2,4-cyclodiphosphate <=> 1-Hydroxy-2-methyl-2-butenyl 4-diphosphate. 2-C-Methyl-D-erythritol 2,4-cyclodiphosphate + 2 Reduced ferredoxin <=> 1-Hydroxy-2-methyl-2-butenyl 4-diphosphate + H2O + 2 Oxidized ferredoxin (R08689, EC 1.17.7.1). Catalysed by (E)-4-hydroxy-3-methylbut-2-enyl-diphosphate synthase: A0128_06190. Alternatively: 1-Hydroxy-2-methyl-2-butenyl 4-diphosphate + H2O + Oxidized flavodoxin <=> 2-C-Methyl-D-erythritol 2,4-cyclodiphosphate + Reduced flavodoxin (R10859, EC 1.17.7.3). Catalysed by (E)-4-hydroxy-3-methylbut-2-enyl-diphosphate synthase: A0128_06190.
7) 1-Hydroxy-2-methyl-2-butenyl 4-diphosphate <=> Isopentenyl diphosphate. 1-Hydroxy-2-methyl-2-butenyl 4-diphosphate + 2 Reduced ferredoxin + 2 H+ <=> Isopentenyl diphosphate + 2 Oxidized ferredoxin + H2O (R05884, EC 1.17.7.4). Catalysed by 4-hydroxy-3-methylbut-2-en-1-yl diphosphate reductase: A0128_09755.
8) Isopentenyl diphosphate <=> Dimethylallyl diphosphate. Reaction R01123. No gene is listed for this step.

Heme biosynthesis, bacteria, glutamyl-tRNA => coproporphyrin III => heme (module M00926, partly present)
1) L-Glutamyl-tRNA(Glu) <=> (S)-4-Amino-5-oxopentanoate. Reaction R04109 (A0128_19395), as in step 2 of module M00121.
2) (S)-4-Amino-5-oxopentanoate <=> 5-Aminolevulinate. Reaction R02272 (A0128_19410), as in step 3 of module M00121.
3) 5-Aminolevulinate <=> Porphobilinogen. Reaction R00036 (A0128_19405), as in step 4 of module M00121.
4) Porphobilinogen <=> Hydroxymethylbilane. Reaction R00084 (A0128_19400), as in step 5 of module M00121.
5) Hydroxymethylbilane <=> Uroporphyrinogen III. Reaction R03165. No gene is listed for this step.
6) Uroporphyrinogen III <=> Coproporphyrinogen III. Reaction R03197 (A0128_19425), as in step 7 of module M00121.
7) Coproporphyrinogen III <=> Coproporphyrin III. Coproporphyrinogen III + 3 Oxygen <=> Coproporphyrin III + 3 Hydrogen peroxide (R04178, EC 1.3.3.15). Catalysed by protoporphyrinogen/coproporphyrinogen III oxidase: A0128_19440.
8) Coproporphyrin III <=> Fe-coproporphyrin III. Fe-coproporphyrin III + 2 H+ <=> Coproporphyrin III + Fe2+ (R11329, EC 4.99.1.9). Catalysed by protoporphyrin/coproporphyrin ferrochelatase: A0128_19445.
9) Fe-coproporphyrin III <=> Heme. Reaction R11522. No gene is listed for this step.

Shikimate pathway, phosphoenolpyruvate + erythrose-4P => chorismate (module M00022, partly present)
1) Phosphoenolpyruvate + D-Erythrose 4-phosphate <=> 2-Dehydro-3-deoxy-D-arabino-heptonate 7-phosphate. Phosphoenolpyruvate + D-Erythrose 4-phosphate + H2O <=> 2-Dehydro-3-deoxy-D-arabino-heptonate 7-phosphate + Orthophosphate (R01826, EC 2.5.1.54). Catalysed by 3-deoxy-7-phosphoheptulonate synthase: A0128_01815.
2) 2-Dehydro-3-deoxy-D-arabino-heptonate 7-phosphate <=> 3-Dehydroquinate. 2-Dehydro-3-deoxy-D-arabino-heptonate 7-phosphate <=> 3-Dehydroquinate + Orthophosphate (R03083, EC 4.2.3.4). Catalysed by 3-dehydroquinate synthase: A0128_05695.
3) 3-Dehydroquinate <=> 3-Dehydroshikimate. 3-Dehydroquinate <=> 3-Dehydroshikimate + H2O (R03084, EC 4.2.1.10). Catalysed by 3-dehydroquinate dehydratase I: A0128_00185.
4) 3-Dehydroshikimate <=> Shikimate. Reaction R02413. No gene is listed for this step.
5) Shikimate <=> Shikimate 3-phosphate. ATP + Shikimate <=> ADP + Shikimate 3-phosphate (R02412, EC 2.7.1.71). Catalysed by shikimate kinase: A0128_20790.
6) Shikimate 3-phosphate <=> 5-O-(1-Carboxyvinyl)-3-phosphoshikimate. Phosphoenolpyruvate + Shikimate 3-phosphate <=> Orthophosphate + 5-O-(1-Carboxyvinyl)-3-phosphoshikimate (R03460, EC 2.5.1.19). Catalysed by 3-phosphoshikimate 1-carboxyvinyltransferase: A0128_05590.
7) 5-O-(1-Carboxyvinyl)-3-phosphoshikimate <=> Chorismate. 5-O-(1-Carboxyvinyl)-3-phosphoshikimate <=> Chorismate + Orthophosphate (R01714, EC 4.2.3.5). Catalysed by chorismate synthase: A0128_00725.

Thiamine biosynthesis, prokaryotes, AIR (+ DXP/tyrosine) => TMP/TPP (module M00127, partly present)
1) Sulfur-carrier protein <=> Adenylyl-[sulfur-carrier protein]. Reaction R07459. No gene is listed for this step.
2) Adenylyl-[sulfur-carrier protein] <=> Thiocarboxy-[sulfur-carrier protein]. Reaction R07461. No gene is listed for this step.
3) New starting compound: L-Tyrosine <=> Iminoglycine. L-Tyrosine + S-Adenosyl-L-methionine + Reduced acceptor <=> Iminoglycine + 4-Cresol + 5'-Deoxyadenosine + L-Methionine + Acceptor (R10246, EC 4.1.99.19). Catalysed by 2-iminoacetate synthase: A0128_12735.
4) 1-Deoxy-D-xylulose 5-phosphate + Iminoglycine + Thiocarboxy-[sulfur-carrier protein] <=> 2-[(2R,5Z)-2-Carboxy-4-methylthiazol-5(2H)-ylidene]ethyl phosphate. 1-Deoxy-D-xylulose 5-phosphate + Iminoglycine + Thiocarboxy-[sulfur-carrier protein] <=> 2-[(2R,5Z)-2-Carboxy-4-methylthiazol-5(2H)-ylidene]ethyl phosphate + Sulfur-carrier protein + 2 H2O (R10247, EC 2.8.1.10). Catalysed by thiazole synthase: A0128_12740.
5) 2-[(2R,5Z)-2-Carboxy-4-methylthiazol-5(2H)-ylidene]ethyl phosphate <=> 2-(2-Carboxy-4-methylthiazol-5-yl)ethyl phosphate. Reaction R09977. No gene is listed for this step.
6) New starting compound: Aminoimidazole ribotide <=> 4-Amino-2-methyl-5-(phosphooxymethyl)pyrimidine. Aminoimidazole ribotide + S-Adenosyl-L-methionine <=> 4-Amino-2-methyl-5-(phosphooxymethyl)pyrimidine + 5'-Deoxyadenosine + L-Methionine + Formate + CO (R03472, EC 4.1.99.17). Catalysed by phosphomethylpyrimidine synthase: A0128_15190.
7) 4-Amino-2-methyl-5-(phosphooxymethyl)pyrimidine <=> 4-Amino-5-hydroxymethyl-2-methylpyrimidine diphosphate. Reaction R04509 (A0128_00610), as in step 3 of module M00899.
8) 4-Amino-5-hydroxymethyl-2-methylpyrimidine diphosphate + 2-(2-Carboxy-4-methylthiazol-5-yl)ethyl phosphate <=> Thiamin monophosphate. 4-Amino-5-hydroxymethyl-2-methylpyrimidine diphosphate + 2-(2-Carboxy-4-methylthiazol-5-yl)ethyl phosphate <=> Thiamin monophosphate + Diphosphate + CO2 (R10712, EC 2.5.1.3). Catalysed by thiamine-phosphate pyrophosphorylase: A0128_08615.
9) Thiamin monophosphate <=> Thiamin diphosphate. ATP + Thiamin monophosphate <=> ADP + Thiamin diphosphate (R00617, EC 2.7.4.16). Catalysed by thiamine-monophosphate kinase: A0128_14025.

De novo pyrimidine biosynthesis, glutamine (+ PRPP) => UMP (module M00051, partly present)
1) L-Glutamine <=> Carbamoyl phosphate. 2 ATP + L-Glutamine + HCO3- + H2O <=> 2 ADP + Orthophosphate + L-Glutamate + Carbamoyl phosphate (R00575, EC 6.3.5.5). Catalysed by carbamoyl-phosphate synthase large subunit: A0128_05160; carbamoyl-phosphate synthase small subunit: A0128_05510.
2) Carbamoyl phosphate <=> N-Carbamoyl-L-aspartate. Carbamoyl phosphate + L-Aspartate <=> Orthophosphate + N-Carbamoyl-L-aspartate (R01397, EC 2.1.3.2). Catalysed by aspartate carbamoyltransferase catalytic subunit: A0128_06105.
3) N-Carbamoyl-L-aspartate <=> (S)-Dihydroorotate. (S)-Dihydroorotate + H2O <=> N-Carbamoyl-L-aspartate (R01993, EC 3.5.2.3). Catalysed by dihydroorotase: A0128_17380.
4) (S)-Dihydroorotate <=> Orotate. (S)-Dihydroorotate + Quinone <=> Orotate + Hydroquinone (R01868, EC 1.3.5.2). Catalysed by dihydroorotate dehydrogenase: A0128_18955.
5) Orotate + 5-Phospho-alpha-D-ribose 1-diphosphate <=> Orotidine 5'-phosphate. Orotidine 5'-phosphate + Diphosphate <=> Orotate + 5-Phospho-alpha-D-ribose 1-diphosphate (R01870, EC 2.4.2.10). Catalysed by orotate phosphoribosyltransferase: A0128_12620.
6) Orotidine 5'-phosphate <=> UMP. Orotidine 5'-phosphate <=> UMP + CO2 (R00965, EC 4.1.1.23). Catalysed by orotidine-5'-phosphate decarboxylase: A0128_21495.

Cobalamin biosynthesis, aerobic, uroporphyrinogen III => precorrin 2 => cobyrinate a,c-diamide (module M00925, partly present)
1) Uroporphyrinogen III <=> Precorrin 2. Reaction R03194 (A0128_01495, A0128_18730), as in step 1 of module M00924.
2) Precorrin 2 <=> Precorrin 3A. S-Adenosyl-L-methionine + Precorrin 2 <=> S-Adenosyl-L-homocysteine + Precorrin 3A + H+ (R03948, EC 2.1.1.130). Catalysed by precorrin-2/cobalt-factor-2 C20-methyltransferase: A0128_21210.
3) Precorrin 3A <=> Precorrin 3B. Reaction R05217. No gene is listed for this step.
4) Precorrin 3B <=> Precorrin 4. Reaction R05180. No gene is listed for this step.
5) Precorrin 4 <=> Precorrin 5. S-Adenosyl-L-methionine + Precorrin 4 <=> S-Adenosyl-L-homocysteine + Precorrin 5 (R05181, EC 2.1.1.133). Catalysed by precorrin-4/cobalt-precorrin-4 C11-methyltransferase: A0128_21225.
6) Precorrin 5 <=> Precorrin 6X. Reaction R05219. No gene is listed for this step.
7) Precorrin 6X <=> Precorrin 6Y. Reaction R05150. No gene is listed for this step.
8) Precorrin 6Y <=> Precorrin 8X. 2 S-Adenosyl-L-methionine + Precorrin 6Y <=> 2 S-Adenosyl-L-homocysteine + Precorrin 8X + CO2 (R05149, EC 2.1.1.132). Catalysed by precorrin-6B C5,15-methyltransferase / cobalt-precorrin-6B C5,C15-methyltransferase: A0128_21205.
9) Precorrin 8X <=> Hydrogenobyrinate (R05177, EC 5.4.99.61). Catalysed by precorrin-8X/cobalt-precorrin-8 methylmutase: A0128_21200.
10) Hydrogenobyrinate <=> Hydrogenobyrinate a,c diamide. Hydrogenobyrinate + 2 L-Glutamine + 2 ATP + 2 H2O <=> Hydrogenobyrinate a,c diamide + 2 Orthophosphate + 2 L-Glutamate + 2 ADP (R05224, EC 6.3.5.9). Catalysed by cobyrinic acid a,c-diamide synthase: A0128_21240.
11) Hydrogenobyrinate a,c diamide <=> Cob(II)yrinate a,c diamide. Reaction R05227. No gene is listed for this step.

Leucine degradation, leucine => acetoacetate + acetyl-CoA (module M00036, partly present)
1) L-Leucine <=> 4-Methyl-2-oxopentanoate. L-Leucine + 2-Oxoglutarate <=> 4-Methyl-2-oxopentanoate + L-Glutamate (R01090, EC 2.6.1.42). Catalysed by branched-chain amino acid aminotransferase: A0128_19335.
2) 4-Methyl-2-oxopentanoate + Enzyme N6-(lipoyl)lysine => [Dihydrolipoyllysine-residue (2-methylpropanoyl)transferase] S-(3-methylbutanoyl)dihydrolipoyllysine. Reaction R07601 then R07602. No gene is listed for this step.
3) [Dihydrolipoyllysine-residue (2-methylpropanoyl)transferase] S-(3-methylbutanoyl)dihydrolipoyllysine <=> 3-Methylbutanoyl-CoA + Enzyme N6-(dihydrolipoyl)lysine. Reaction R04097. No gene is listed for this step.
4) Enzyme N6-(dihydrolipoyl)lysine <=> Enzyme N6-(lipoyl)lysine. Reaction R07618 (A0128_05480, A0128_12175), as in step 6 of module M00009.
5) From the product of step 3: 3-Methylbutanoyl-CoA <=> 3-Methylcrotonyl-CoA. 3-Methylbutanoyl-CoA + FAD <=> 3-Methylcrotonyl-CoA + FADH2 (R04095, EC 1.3.8.4, 1.3.8.7). Catalysed by acyl-CoA dehydrogenase: A0128_04200, A0128_04625, A0128_08400, A0128_15220, A0128_17435; isovaleryl-CoA dehydrogenase: A0128_02575.
6) 3-Methylcrotonyl-CoA <=> 3-Methylglutaconyl-CoA. ATP + 3-Methylcrotonyl-CoA + HCO3- <=> ADP + Orthophosphate + 3-Methylglutaconyl-CoA (R04138, EC 6.4.1.4). Catalysed by 3-methylcrotonyl-CoA carboxylase alpha subunit: A0128_07070; 3-methylcrotonyl-CoA carboxylase beta subunit: A0128_02110.
7) 3-Methylglutaconyl-CoA <=> (S)-3-Hydroxy-3-methylglutaryl-CoA. Reaction R02085. No gene is listed for this step.
8) (S)-3-Hydroxy-3-methylglutaryl-CoA <=> Acetoacetate. (S)-3-Hydroxy-3-methylglutaryl-CoA <=> Acetyl-CoA + Acetoacetate (R01360, EC 4.1.3.4). Catalysed by hydroxymethylglutaryl-CoA lyase: A0128_15610.

Pyridoxal phosphate biosynthesis, erythrose-4P => pyridoxal-P (module M00124, partly present)
1) D-Erythrose 4-phosphate <=> 4-Phospho-D-erythronate. Reaction R01825. No gene is listed for this step.
2) 4-Phospho-D-erythronate <=> 2-Oxo-3-hydroxy-4-phosphobutanoate. Reaction R04210. No gene is listed for this step.
3) 2-Oxo-3-hydroxy-4-phosphobutanoate <=> O-Phospho-4-hydroxy-L-threonine. O-Phospho-4-hydroxy-L-threonine + 2-Oxoglutarate <=> 2-Oxo-3-hydroxy-4-phosphobutanoate + L-Glutamate (R05085, EC 2.6.1.52). Catalysed by phosphoserine aminotransferase: A0128_18080.
4) O-Phospho-4-hydroxy-L-threonine <=> 2-Amino-3-oxo-4-phosphonooxybutyrate. O-Phospho-4-hydroxy-L-threonine + NAD+ <=> 2-Amino-3-oxo-4-phosphonooxybutyrate + NADH + H+ (R05681, EC 1.1.1.262). Catalysed by 4-hydroxythreonine-4-phosphate dehydrogenase: A0128_06295.
5) 2-Amino-3-oxo-4-phosphonooxybutyrate <=> 3-Amino-2-oxopropyl phosphate. 2-Amino-3-oxo-4-phosphonooxybutyrate <=> 3-Amino-2-oxopropyl phosphate + CO2 (R07406, EC 1.1.1.262). Catalysed by 4-hydroxythreonine-4-phosphate dehydrogenase: A0128_06295.
6) 3-Amino-2-oxopropyl phosphate <=> Pyridoxine phosphate. 3-Amino-2-oxopropyl phosphate + 1-Deoxy-D-xylulose 5-phosphate <=> Pyridoxine phosphate + Orthophosphate + 2 H2O (R05838, EC 2.6.99.2). Catalysed by pyridoxine 5-phosphate synthase: A0128_07155.
7) Pyridoxine phosphate <=> Pyridoxal phosphate. Pyridoxine phosphate + Oxygen <=> Hydrogen peroxide + Pyridoxal phosphate (R00278, EC 1.4.3.5). Catalysed by pyridoxamine 5'-phosphate oxidase: A0128_06675.

Pyrimidine deoxyribonucleotide biosynthesis, UDP => dTTP (module M00938, partly present)
1) UDP <=> dUDP. Reaction R02018 (A0128_10055), as in step 7 of module M00053.
2) dUDP <=> dUTP. Reaction R02331 (A0128_18505), as in step 8 of module M00053.
3) dUTP <=> dUMP. dUTP + H2O <=> dUMP + Diphosphate (R02100, EC 3.6.1.23). Catalysed by dUTP diphosphatase: A0128_06555.
4) dUMP <=> dTMP. Reaction R02101 or R06613. No gene is listed for this step.
5) dTMP <=> dTDP. ATP + dTMP <=> ADP + dTDP (R02094, EC 2.7.4.9). Catalysed by dTMP kinase: A0128_05090.
6) dTDP <=> dTTP. ATP + dTDP <=> ADP + dTTP (R02093, EC 2.7.4.6). Catalysed by nucleoside-diphosphate kinase: A0128_18505.

UDP-MurNAc biosynthesis, Fru-6P => UDP-MurNAc (module M00995, partly present)
1) D-Fructose 6-phosphate <=> D-Glucosamine 6-phosphate. L-Glutamine + D-Fructose 6-phosphate <=> L-Glutamate + D-Glucosamine 6-phosphate (R00768, EC 2.6.1.16). Catalysed by glutamine---fructose-6-phosphate transaminase (isomerizing): A0128_02100.
2) D-Glucosamine 6-phosphate <=> alpha-D-Glucosamine 1-phosphate. Reaction R02060. No gene is listed for this step.
3) alpha-D-Glucosamine 1-phosphate <=> N-Acetyl-alpha-D-glucosamine 1-phosphate. Reaction R05332. No gene is listed for this step.
4) N-Acetyl-alpha-D-glucosamine 1-phosphate <=> UDP-N-acetyl-alpha-D-glucosamine. UTP + N-Acetyl-alpha-D-glucosamine 1-phosphate <=> Diphosphate + UDP-N-acetyl-alpha-D-glucosamine (R00416, EC 2.7.7.23). Catalysed by UDP-N-acetylglucosamine pyrophosphorylase: A0128_17165.
5) UDP-N-acetyl-alpha-D-glucosamine <=> UDP-N-acetyl-3-(1-carboxyvinyl)-D-glucosamine. Phosphoenolpyruvate + UDP-N-acetyl-alpha-D-glucosamine <=> UDP-N-acetyl-3-(1-carboxyvinyl)-D-glucosamine + Orthophosphate (R00660, EC 2.5.1.7). Catalysed by UDP-N-acetylglucosamine 1-carboxyvinyltransferase: A0128_01335.
6) UDP-N-acetyl-3-(1-carboxyvinyl)-D-glucosamine <=> UDP-N-acetylmuramate. UDP-N-acetylmuramate + NAD+ <=> UDP-N-acetyl-3-(1-carboxyvinyl)-D-glucosamine + NADH + H+ (R03191, EC 1.3.1.98). Catalysed by UDP-N-acetylmuramate dehydrogenase: A0128_01900. Alternatively: UDP-N-acetylmuramate + NADP+ <=> UDP-N-acetyl-3-(1-carboxyvinyl)-D-glucosamine + NADPH + H+ (R03192, EC 1.3.1.98). Catalysed by UDP-N-acetylmuramate dehydrogenase: A0128_01900.

ADP-LDmanHep biosynthesis, sedoheptulose-7P => ADP-LDmanHep (module M00064, partly present)
1) Sedoheptulose 7-phosphate <=> D-glycero-beta-D-manno-Heptose 7-phosphate (R05645, EC 5.3.1.28). Catalysed by D-sedoheptulose 7-phosphate isomerase: A0128_09000.
2) D-glycero-beta-D-manno-Heptose 7-phosphate <=> D-glycero-beta-D-manno-Heptose 1,7-bisphosphate. ATP + D-glycero-beta-D-manno-Heptose 7-phosphate <=> ADP + D-glycero-beta-D-manno-Heptose 1,7-bisphosphate (R05646, EC 2.7.1.167). Catalysed by D-glycero-beta-D-manno-heptose-7-phosphate kinase: A0128_09820.
3) D-glycero-beta-D-manno-Heptose 1,7-bisphosphate <=> D-glycero-beta-D-manno-Heptose 1-phosphate. Reaction R05647. No gene is listed for this step.
4) D-glycero-beta-D-manno-Heptose 1-phosphate <=> ADP-D-glycero-beta-D-manno-heptose. ATP + D-glycero-beta-D-manno-Heptose 1-phosphate <=> Diphosphate + ADP-D-glycero-beta-D-manno-heptose (R05644, EC 2.7.7.70). Catalysed by D-glycero-beta-D-manno-heptose 1-phosphate adenylyltransferase: A0128_09825.
5) ADP-D-glycero-beta-D-manno-heptose <=> ADP-L-glycero-beta-D-manno-heptose (R05176, EC 5.1.3.20). Catalysed by ADP-L-glycero-D-manno-heptose 6-epimerase: A0128_10625.

Denitrification, nitrate => nitrogen (module M00529, partly present)
1) Nitrate <=> Nitrite. Reaction R00798. No gene is listed for this step.
2) Nitrite <=> Nitric oxide. Nitric oxide + H2O + Ferricytochrome c <=> Nitrite + Ferrocytochrome c + H+ (R00783, EC 1.7.2.1). Catalysed by nitrite reductase (NO-forming): A0128_07255. Alternatively: Nitric oxide + H2O + Oxidized azurin <=> Nitrite + Reduced azurin + H+ (R00785, EC 1.7.2.1). Catalysed by nitrite reductase (NO-forming): A0128_07255.
3) Nitric oxide <=> Nitrous oxide. 2 Nitric oxide + 2 Ferrocytochrome c + 2 H+ <=> Nitrous oxide + 2 Ferricytochrome c + H2O (R00294, EC 1.7.2.5). Catalysed by nitric oxide reductase subunit C: A0128_19775; nitric oxide reductase subunit B: A0128_19780.
4) Nitrous oxide <=> Nitrogen. Nitrogen + 2 Ferricytochrome c + H2O <=> Nitrous oxide + 2 Ferrocytochrome c + 2 H+ (R02804, EC 1.7.2.4). Catalysed by nitrous-oxide reductase: A0128_19835.

Adenine ribonucleotide degradation, AMP => Urate (module M00958, partly present)
1) AMP <=> IMP. Reaction R00181. No gene is listed for this step.
2) IMP <=> Inosine. IMP + H2O <=> Inosine + Orthophosphate (R01126, EC 3.1.3.5). Catalysed by 5'/3'-nucleotidase: A0128_16640.
3) From the substrate of step 1: AMP <=> Adenosine. AMP + H2O <=> Adenosine + Orthophosphate (R00183, EC 3.1.3.5). Catalysed by 5'/3'-nucleotidase: A0128_16640.
